One subsystem of MGYG000311580.gff (ParkinsonLab/ChickenGIT_modeling), a genome-scale metabolic model of an organism or community that the file does not name: 6 reactions and 1 gene.

1. 4-hydroxybenzaldehyde:NAD+ oxidoreductase, EC 1.2.1.28
   H2O + NAD + p-Hydroxybenzaldehyde <=> 2 H+ + NADH + 4-Hydroxybenzoate  (cytosol)
   Genes: MGYG000311580_24_27289_26024

2. Benzaldehyde:NAD+ oxidoreductase, EC 1.2.1.28
   H2O + NAD + Benzaldehyde <=> 2 H+ + NADH + Benzoate  (cytosol)
   Genes: MGYG000311580_24_27289_26024

3. p-Methylbenzaldehyde:NADP+ oxidoreductase, EC 1.2.1.7
   H2O + NADP + p-Tolualdehyde <=> 2 H+ + NADPH + Toluate  (cytosol)
   Genes: MGYG000311580_24_27289_26024

4. rxn03934, EC 1.2.1.7
   H2O + NADP + o-Tolualdehyde <=> 2 H+ + NADPH + o-Toluate  (cytosol)
   Genes: MGYG000311580_24_27289_26024

5. rxn03935, EC 1.2.1.7
   H2O + NADP + m-Tolualdehyde <=> 2 H+ + NADPH + m-toluate  (cytosol)
   Genes: MGYG000311580_24_27289_26024

6. 3-hydroxybenzaldehyde:NAD+ oxidoreductase, EC 1.2.1.28
   H2O + NAD + 3-Hydroxybenzaldehyde <=> 2 H+ + NADH + 3-Hydroxybenzoate  (cytosol)
   Genes: MGYG000311580_24_27289_26024

Subsystem: D-phenylglycine degradation